A KEGG organism pathway
Organism: Staphylococcus aureus subsp. aureus MRSA252 (MRSA) (Prokaryotes > Bacteria > Bacilli > Staphylococcus)
The steps and any description are KEGG's general ones. This genome's genes are matched to them by orthology.

## Genes
mutS (SAR1271): DNA mismatch repair protein MutS [K03555]
SAR1117: MutS family DNA mismatch repair protein [K07456]
mutL (SAR1272): DNA mismatch repair protein MutL [K03572]
pcrA (SAR1997): ATP-dependent DNA helicase [K03657; EC 5.6.2.4]
SAR1601: putative exodeoxyribonuclease VII large subunit [K03601; EC 3.1.11.6]
SAR1600: putative exodeoxyribonuclease VII small subunit [K03602; EC 3.1.11.6]
SAR1716: putative single-stranded-DNA-specific exonuclease [K07462; EC 3.1.-.-]
SAR2083: putative single-strand DNA-binding protein [K03111]
ssb (SAR0363): putative single-strand DNA-binding protein [K03111]
SAR2185: putative single strand DNA-binding protein [K03111]
dnaE (SAR1781): DNA polymerase III alpha subunit [K02337; EC 2.7.7.7]
polC (SAR1240): DNA polymerase III PolC-type [K03763; EC 2.7.7.7]
dnaN (SAR0002): DNA polymerase III, beta chain [K02338; EC 2.7.7.7]
dnaX (SAR0477): DNA polymerase III, tau subunit [K02343; EC 2.7.7.7]
SAR1664: conserved hypothetical protein [K02340; EC 2.7.7.7]
holB (SAR0485): putative DNA polymerase III, delta' subunit [K02341; EC 2.7.7.7]
SAR1985: putative exonuclease [K02342; EC 2.7.7.7]
lig (SAR1996): DNA ligase [K01972; EC 6.5.1.2]

Name of this pathway: Mismatch repair - Staphylococcus aureus subsp. aureus MRSA252 (MRSA)
KEGG pathway sar03430
Class: Genetic Information Processing > Replication and repair
